folate polyglutamylation in Faecalibacterium taiwanense
Subsystem of faecalibacterium_taiwanense (brovolia/bacmodel), a genome-scale metabolic model of Faecalibacterium taiwanense. It holds 7 reactions and 3 genes.

1. 7,8-dihydropteroate:L-glutamate ligase (ADP-forming), EC 6.3.2.12
   ATP + L-Glutamate + Dihydropteroate => Phosphate + H+ + ADP + Dihydrofolate  (cytosol)
   Genes: scaffold8_size144476_20
   MetaNetX MNXR97403

2. Tetrahydrofolate:L-glutamate gamma-ligase (ADP-forming), EC 6.3.2.17
   ATP + L-Glutamate + Tetrahydrofolate => Phosphate + H+ + ADP + THF-L-glutamate  (cytosol)
   Genes: scaffold8_size144476_20

3. Formate:tetrahydrofolate ligase (ADP-forming), EC 6.3.4.3
   ATP + Formate + Tetrahydrofolate => Phosphate + ADP + 10-Formyltetrahydrofolate  (cytosol)
   Genes: scaffold1_size448814_251
   KEGG R00943; MetaNetX MNXR99672

4. 10-Formyltetrahydrofolate:L-glutamate ligase (ADP-forming), EC 6.3.2.12
   ATP + L-Glutamate + 10-Formyltetrahydrofolate => Phosphate + H+ + ADP + 10-Formyl-THF-L-glutamate  (cytosol)
   Genes: scaffold8_size144476_20
   MetaNetX MNXR107108

5. 10-Formyltetrahydrofolyl L-glutamate:L-glutamate gamma-ligase (ADP-forming), EC 6.3.2.17
   ATP + L-Glutamate + 10-Formyl-THF-L-glutamate => Phosphate + H+ + ADP + 10-Formyl-THF-polyglutamate  (cytosol)
   Genes: scaffold8_size144476_20

6. 5,10-Methylenetetrahydrofolate:glycine hydroxymethyltransferase, EC 2.1.2.1
   H2O + Glycine + 5-10-Methylenetetrahydrofolate <=> L-Serine + Tetrahydrofolate  (cytosol)
   Genes: scaffold3_size318724_209
   KEGG R00945; MetaNetX MNXR100142

7. 5,10-methylenetetrahydromethanopterin:glycine hydroxymethyltransferase, EC 2.1.2.1
   L-Serine + H4MPT => H2O + Glycine + 5,10-Methylenetetrahydromethanopterin  (cytosol)
   Genes: scaffold3_size318724_209

Genes: scaffold8_size144476_20, scaffold1_size448814_251, scaffold3_size318724_209